One subsystem of KBase model GCF_000007365.1, a genome-scale metabolic model of Buchnera aphidicola str. Sg (Schizaphis graminum): 10 reactions and 9 genes.
The model file names no subsystems; reactions are grouped by the subsystem or pathway that their identifiers have in BiGG, VMH, KEGG or MetaCyc, so a group may be only a fragment of its pathway.

reaction | equation | compartment | EC | gene rule | PMID
sedoheptulose-7-phosphate:D-glyceraldehyde-3-phosphate glyceronetransferase | Glyceraldehyde3-phosphate + Sedoheptulose7-phosphate ⇌ D-fructose-6-phosphate + D-Erythrose4-phosphate | cytosol | 2.2.1.2 | tal | -
2-Deoxy-D-ribose 1-phosphate 1,5-phosphomutase | deoxyribose-1-phosphate ⇌ deoxyribose-5-phosphate | cytosol | 5.4.2.7 | BUSG_RS02745 | -
Sedoheptulose-7-phosphate:D-glyceraldehyde-3-phosphate glycolaldehyde transferase | Glyceraldehyde3-phosphate + Sedoheptulose7-phosphate ⇌ ribose-5-phosphate + D-Xylulose5-phosphate | cytosol | 2.2.1.1 | tkt | -
D-ribose-5-phosphate aldose-ketose-isomerase | ribose-5-phosphate ⇌ D-Ribulose5-phosphate | cytosol | 5.3.1.6 | rpiA | -
D-Ribulose-5-phosphate 3-epimerase | D-Ribulose5-phosphate ⇌ D-Xylulose5-phosphate | cytosol | 5.1.3.1 | rpe | -
ATP:D-ribose-5-phosphate diphosphotransferase | ATP + ribose-5-phosphate ⇌ AMP + H+ + PRPP | cytosol | 2.7.6.1 | BUSG_RS00875 | -
D-Ribose 1,5-phosphomutase | Ribose 1-phosphate ⇌ ribose-5-phosphate | cytosol | 5.4.2.2, 5.4.2.7 | BUSG_RS02745 | -
beta-D-Glucose-6-phosphate:NADP+ 1-oxoreductase | NADP + beta-D-Glucose 6-phosphate ⇌ NADPH + H+ + 6-phospho-D-glucono-1-5-lactone | cytosol | 1.1.1.49 | zwf | -
6-Phospho-D-glucono-1,5-lactone lactonohydrolase | H2O + 6-phospho-D-glucono-1-5-lactone → H+ + 6-Phospho-D-gluconate | cytosol | 3.1.1.31 | pgl | -
6-Phospho-D-gluconate:NADP+ 2-oxidoreductase (decarboxylating) | NADP + 6-Phospho-D-gluconate → NADPH + CO2 + D-Ribulose5-phosphate | cytosol | 1.1.1.351, 1.1.1.44 | gnd | -

Genes: rpiA, rpe, pgl, tal, BUSG_RS02745, BUSG_RS00875, gnd, tkt, zwf

Subsystem: Pentose phosphate pathway